beta-(1,4)-mannan degradation in an organism or community that the file does not name
Subsystem of HB (cumbof/muODE), a genome-scale metabolic model of an organism or community that the file does not name. It holds 3 reactions and 3 genes.

- D-mannose-6-phosphate ⇌ D-fructose-6-phosphate in the cytosol. D-mannose-6-phosphate aldose-ketose-isomerase (EC 5.3.1.8), encoded by DS996841_1_150 or DS996843_1_94.
- D-mannose-6-phosphate ⇌ D-Mannose1-phosphate in the cytosol. D-Mannose 6-phosphate 1,6-phosphomutase (EC 5.4.2.8), encoded by DS996848_1_50.
- D-mannose-6-phosphate ⇌ 6-O-phosphonato-beta-D-fructofuranose in the cytosol. D-mannose-6-phosphate aldose-ketose-isomerase (EC 5.3.1.8), encoded by DS996841_1_150 or DS996843_1_94.